A KEGG organism pathway
Organism: Pseudomonas chlororaphis subsp. piscium (Prokaryotes > Bacteria > other Gammaproteobacteria > Pseudomonas)
Projected from a reference pathway through KEGG orthologs, so not all of it need apply to this organism.
Only part of this genome's gene assignments is listed here.

[Reactions]
  Geranoyl-CoA => 3-(4-Methylpent-3-en-1-yl)pent-2-enedioyl-CoA. ATP + Geranoyl-CoA + HCO3- <=> ADP + Orthophosphate + 3-(4-Methylpent-3-en-1-yl)pent-2-enedioyl-CoA (R03494, EC 6.4.1.5). Catalysed by geranyl-CoA carboxylase alpha subunit: C4K32_4371; geranyl-CoA carboxylase beta subunit: C4K32_4368.
  3-(4-Methylpent-3-en-1-yl)pent-2-enedioyl-CoA => 3-Hydroxy-3-(4-methylpent-3-en-1-yl)glutaryl-CoA. 3-Hydroxy-3-(4-methylpent-3-en-1-yl)glutaryl-CoA <=> 3-(4-Methylpent-3-en-1-yl)pent-2-enedioyl-CoA + H2O (R03493, EC 4.2.1.57). Catalysed by isohexenylglutaconyl-CoA hydratase: C4K32_4370.
  3-Hydroxy-3-(4-methylpent-3-en-1-yl)glutaryl-CoA => 7-Methyl-3-oxo-6-octenoyl-CoA. 3-Hydroxy-3-(4-methylpent-3-en-1-yl)glutaryl-CoA <=> 7-Methyl-3-oxo-6-octenoyl-CoA + Acetate (R08090, EC 4.1.3.4). Catalysed by hydroxymethylglutaryl-CoA lyase: C4K32_4024.
  (2E)-5-Methylhexa-2,4-dienoyl-CoA => 3-Hydroxy-5-methylhex-4-enoyl-CoA. (2E)-5-Methylhexa-2,4-dienoyl-CoA + H2O <=> 3-Hydroxy-5-methylhex-4-enoyl-CoA (R08093, EC 4.2.1.17). Catalysed by enoyl-CoA hydratase: C4K32_0393, C4K32_2993, C4K32_3072; 3-hydroxyacyl-CoA dehydrogenase / enoyl-CoA hydratase / 3-hydroxybutyryl-CoA epimerase: C4K32_1921; 3-hydroxyacyl-CoA dehydrogenase / enoyl-CoA hydratase / 3-hydroxybutyryl-CoA epimerase / enoyl-CoA isomerase: C4K32_2036.
  3-Hydroxy-5-methylhex-4-enoyl-CoA => 5-Methyl-3-oxo-4-hexenoyl-CoA. 3-Hydroxy-5-methylhex-4-enoyl-CoA + NAD+ <=> 5-Methyl-3-oxo-4-hexenoyl-CoA + NADH + H+ (R08094, EC 1.1.1.35). Catalysed by 3-hydroxyacyl-CoA dehydrogenase / enoyl-CoA hydratase / 3-hydroxybutyryl-CoA epimerase: C4K32_1921; 3-hydroxyacyl-CoA dehydrogenase / enoyl-CoA hydratase / 3-hydroxybutyryl-CoA epimerase / enoyl-CoA isomerase: C4K32_2036.
  cis-2-Methyl-5-isopropylhexa-2,5-dienoyl-CoA => 3-Hydroxy-2,6-dimethyl-5-methylene-heptanoyl-CoA. cis-2-Methyl-5-isopropylhexa-2,5-dienoyl-CoA + H2O <=> 3-Hydroxy-2,6-dimethyl-5-methylene-heptanoyl-CoA (R06411, EC 4.2.1.17). Catalysed by enoyl-CoA hydratase: C4K32_0393, C4K32_2993, C4K32_3072; 3-hydroxyacyl-CoA dehydrogenase / enoyl-CoA hydratase / 3-hydroxybutyryl-CoA epimerase: C4K32_1921; 3-hydroxyacyl-CoA dehydrogenase / enoyl-CoA hydratase / 3-hydroxybutyryl-CoA epimerase / enoyl-CoA isomerase: C4K32_2036.
  trans-2-Methyl-5-isopropylhexa-2,5-dienoyl-CoA => 3-Hydroxy-2,6-dimethyl-5-methylene-heptanoyl-CoA. trans-2-Methyl-5-isopropylhexa-2,5-dienoyl-CoA + H2O <=> 3-Hydroxy-2,6-dimethyl-5-methylene-heptanoyl-CoA (R06412, EC 4.2.1.17). Catalysed by enoyl-CoA hydratase: C4K32_0393, C4K32_2993, C4K32_3072; 3-hydroxyacyl-CoA dehydrogenase / enoyl-CoA hydratase / 3-hydroxybutyryl-CoA epimerase: C4K32_1921; 3-hydroxyacyl-CoA dehydrogenase / enoyl-CoA hydratase / 3-hydroxybutyryl-CoA epimerase / enoyl-CoA isomerase: C4K32_2036.
  Links (R)-(+)-Citronellal and Citronellate. (R)-(+)-Citronellal + NAD+ + H2O <=> Citronellate + NADH + H+ (R08087, EC 1.2.1.-). Catalysed by citronellol/citronellal dehydrogenase: C4K32_4367; citronellol/citronellal dehydrogenase: C4K32_5816.
  Citronellate => Citronellyl-CoA. Citronellate + CoA + ATP <=> Citronellyl-CoA + AMP + Diphosphate (R08088, EC 6.2.1.-). Catalysed by citronellyl-CoA synthetase: C4K32_4524.
  Citronellyl-CoA => Geranoyl-CoA. Citronellyl-CoA + Acceptor <=> Geranoyl-CoA + Reduced acceptor (R08089, EC 1.3.99.-). Catalysed by citronellyl-CoA dehydrogenase: C4K32_4369.
  Links (S)-(-)-Citronellal and Citronellate. (S)-(-)-Citronellal + NAD+ + H2O <=> Citronellate + NADH + H+ (R08096, EC 1.2.1.-). Catalysed by citronellol/citronellal dehydrogenase: C4K32_4367; citronellol/citronellal dehydrogenase: C4K32_5816.
  Links beta-Citronellol and (R)-(+)-Citronellal. beta-Citronellol + NAD+ <=> (R)-(+)-Citronellal + NADH + H+ (R10125, EC 1.1.1.-). Catalysed by citronellol/citronellal dehydrogenase: C4K32_4367; citronellol/citronellal dehydrogenase: C4K32_5816.
  Links (-)-Citronellol and (S)-(-)-Citronellal. (-)-Citronellol + NAD+ <=> (S)-(-)-Citronellal + NADH + H+ (R10126, EC 1.1.1.-). Catalysed by citronellol/citronellal dehydrogenase: C4K32_4367; citronellol/citronellal dehydrogenase: C4K32_5816.

The pathway described above: Pinene, camphor and geraniol degradation - Pseudomonas chlororaphis subsp. piscium
KEGG pathway pchp00907
Class: Metabolism > Metabolism of terpenoids and polyketides
